Pathway: Purine metabolism - Corynebacterium pseudotuberculosis CIP 52.97
KEGG pathway coi00230
Organism: Corynebacterium pseudotuberculosis CIP 52.97 (Prokaryotes > Bacteria > Actinomycetota > Corynebacterium)
Genes are placed on KEGG's reference pathway by orthology. The organism may not use every step.
Class: Metabolism > Nucleotide metabolism

Guanine ribonucleotide biosynthesis, IMP => GDP,GTP (module M00050, complete in this genome):
1) IMP => Xanthosine 5'-phosphate. IMP + NAD+ + H2O <=> Xanthosine 5'-phosphate + NADH + H+ (R01130, EC 1.1.1.205). Catalysed by IMP dehydrogenase: guaB (CPCIP5297_02295), CPCIP5297_02300.
2) Xanthosine 5'-phosphate => GMP. ATP + Xanthosine 5'-phosphate + Ammonia <=> AMP + Diphosphate + GMP (R01230, EC 6.3.5.2). Catalysed by GMP synthase (glutamine-hydrolysing): guaA (CPCIP5297_02310), CPCIP5297_05610. Alternatively: ATP + Xanthosine 5'-phosphate + L-Glutamine + H2O <=> AMP + Diphosphate + GMP + L-Glutamate (R01231, EC 6.3.5.2). Catalysed by GMP synthase (glutamine-hydrolysing): guaA, CPCIP5297_05610.
3) GMP <=> GDP. ATP + GMP <=> ADP + GDP (R00332, EC 2.7.4.8). Catalysed by guanylate kinase: CPCIP5297_05840.
4) GDP <=> GTP. ATP + GDP <=> ADP + GTP (R00330, EC 2.7.4.6). Catalysed by nucleoside-diphosphate kinase: CPCIP5297_08110.

Adenine ribonucleotide biosynthesis, IMP => ADP,ATP (module M00049, complete in this genome):
1) IMP => N6-(1,2-Dicarboxyethyl)-AMP. GTP + IMP + L-Aspartate <=> GDP + Orthophosphate + N6-(1,2-Dicarboxyethyl)-AMP (R01135, EC 6.3.4.4). Catalysed by adenylosuccinate synthase: CPCIP5297_09575.
2) N6-(1,2-Dicarboxyethyl)-AMP => AMP. N6-(1,2-Dicarboxyethyl)-AMP <=> Fumarate + AMP (R01083, EC 4.3.2.2). Catalysed by adenylosuccinate lyase: CPCIP5297_09000.
3) AMP <=> ADP. ATP + AMP <=> 2 ADP (R00127, EC 2.7.4.3). Catalysed by adenylate kinase: CPCIP5297_02095.
4) ADP <=> ATP. ATP + NDP <=> ADP + Nucleoside triphosphate (R00331, EC 2.7.4.6). Catalysed by nucleoside-diphosphate kinase: CPCIP5297_08110.

Deoxyribonucleotide biosynthesis, ADP/GDP/CDP/UDP => dATP/dGTP/dCTP/dUTP (module M00053, complete in this genome):
1) ADP => dADP. dADP + Thioredoxin disulfide + H2O <=> Thioredoxin + ADP (R02017, EC 1.17.4.1). Catalysed by ribonucleoside-diphosphate reductase alpha chain: nrdE (CPCIP5297_08655); ribonucleoside-diphosphate reductase beta chain: nrdF (CPCIP5297_08645), nrdF (CPCIP5297_08955).
2) dADP <=> dATP. ATP + dADP <=> ADP + dATP (R01137, EC 2.7.4.6). Catalysed by nucleoside-diphosphate kinase: CPCIP5297_08110.
3) New starting compound: GDP => dGDP. dGDP + Thioredoxin disulfide + H2O <=> GDP + Thioredoxin (R02019, EC 1.17.4.1). Catalysed by ribonucleoside-diphosphate reductase alpha chain: nrdE; ribonucleoside-diphosphate reductase beta chain: nrdF.
4) dGDP <=> dGTP. ATP + dGDP <=> ADP + dGTP (R01857, EC 2.7.4.6). Catalysed by nucleoside-diphosphate kinase: CPCIP5297_08110.
5) New starting compound: CDP => dCDP. dCDP + Thioredoxin disulfide + H2O <=> Thioredoxin + CDP (R02024, EC 1.17.4.1). Catalysed by ribonucleoside-diphosphate reductase alpha chain: nrdE; ribonucleoside-diphosphate reductase beta chain: nrdF.
6) dCDP => dCTP. ATP + dCDP <=> ADP + dCTP (R02326, EC 2.7.4.6). Catalysed by nucleoside-diphosphate kinase: CPCIP5297_08110.
7) New starting compound: UDP => dUDP. dUDP + Thioredoxin disulfide + H2O <=> Thioredoxin + UDP (R02018, EC 1.17.4.1). Catalysed by ribonucleoside-diphosphate reductase alpha chain: nrdE; ribonucleoside-diphosphate reductase beta chain: nrdF.
8) dUDP => dUTP. ATP + dUDP <=> ADP + dUTP (R02331, EC 2.7.4.6). Catalysed by nucleoside-diphosphate kinase: CPCIP5297_08110.

De novo purine biosynthesis, PRPP + glutamine => IMP (module M00048, partly present):
1) 5-Phospho-alpha-D-ribose 1-diphosphate + L-Glutamine => 5-Phosphoribosylamine. 5-Phosphoribosylamine + Diphosphate + L-Glutamate <=> L-Glutamine + 5-Phospho-alpha-D-ribose 1-diphosphate + H2O (R01072, EC 2.4.2.14). Catalysed by amidophosphoribosyltransferase: CPCIP5297_08940.
2) 5-Phosphoribosylamine => 5'-Phosphoribosylglycinamide. ATP + 5-Phosphoribosylamine + Glycine <=> ADP + Orthophosphate + 5'-Phosphoribosylglycinamide (R04144, EC 6.3.4.13). Catalysed by phosphoribosylamine---glycine ligase: purD (CPCIP5297_09015).
3) 5'-Phosphoribosylglycinamide => 5'-Phosphoribosyl-N-formylglycinamide. Reaction R04325 or R06974. No gene is listed for this step.
4) 5'-Phosphoribosyl-N-formylglycinamide => 2-(Formamido)-N1-(5'-phosphoribosyl)acetamidine. ATP + 5'-Phosphoribosyl-N-formylglycinamide + L-Glutamine + H2O <=> ADP + Orthophosphate + 2-(Formamido)-N1-(5'-phosphoribosyl)acetamidine + L-Glutamate (R04463, EC 6.3.5.3). Catalysed by phosphoribosylformylglycinamidine synthase subunit PurS: purS (CPCIP5297_08975); phosphoribosylformylglycinamidine synthase subunit PurQ / glutaminase: purQ (CPCIP5297_08970); phosphoribosylformylglycinamidine synthase subunit PurL: purL (CPCIP5297_08965).
5) 2-(Formamido)-N1-(5'-phosphoribosyl)acetamidine => Aminoimidazole ribotide. ATP + 2-(Formamido)-N1-(5'-phosphoribosyl)acetamidine <=> ADP + Orthophosphate + Aminoimidazole ribotide (R04208, EC 6.3.3.1). Catalysed by phosphoribosylformylglycinamidine cyclo-ligase: CPCIP5297_08935.
6) Aminoimidazole ribotide => 5-Carboxyamino-1-(5-phospho-D-ribosyl)imidazole. ATP + Aminoimidazole ribotide + HCO3- <=> ADP + Orthophosphate + 5-Carboxyamino-1-(5-phospho-D-ribosyl)imidazole (R07404, EC 6.3.4.18). Catalysed by 5-(carboxyamino)imidazole ribonucleotide synthase: CPCIP5297_02630.
7) 5-Carboxyamino-1-(5-phospho-D-ribosyl)imidazole <=> 1-(5-Phospho-D-ribosyl)-5-amino-4-imidazolecarboxylate (R07405, EC 5.4.99.18). Catalysed by 5-(carboxyamino)imidazole ribonucleotide mutase: purE (CPCIP5297_02635).
8) 1-(5-Phospho-D-ribosyl)-5-amino-4-imidazolecarboxylate <=> 1-(5'-Phosphoribosyl)-5-amino-4-(N-succinocarboxamide)-imidazole. ATP + 1-(5-Phospho-D-ribosyl)-5-amino-4-imidazolecarboxylate + L-Aspartate <=> ADP + Orthophosphate + 1-(5'-Phosphoribosyl)-5-amino-4-(N-succinocarboxamide)-imidazole (R04591, EC 6.3.2.6). Catalysed by phosphoribosylaminoimidazole-succinocarboxamide synthase: CPCIP5297_08995.
9) 1-(5'-Phosphoribosyl)-5-amino-4-(N-succinocarboxamide)-imidazole <=> 1-(5'-Phosphoribosyl)-5-amino-4-imidazolecarboxamide. 1-(5'-Phosphoribosyl)-5-amino-4-(N-succinocarboxamide)-imidazole <=> Fumarate + 1-(5'-Phosphoribosyl)-5-amino-4-imidazolecarboxamide (R04559, EC 4.3.2.2). Catalysed by adenylosuccinate lyase: CPCIP5297_09000.
10) 1-(5'-Phosphoribosyl)-5-amino-4-imidazolecarboxamide => 1-(5'-Phosphoribosyl)-5-formamido-4-imidazolecarboxamide. 10-Formyltetrahydrofolate + 1-(5'-Phosphoribosyl)-5-amino-4-imidazolecarboxamide <=> Tetrahydrofolate + 1-(5'-Phosphoribosyl)-5-formamido-4-imidazolecarboxamide (R04560, EC 2.1.2.3). Catalysed by phosphoribosylaminoimidazolecarboxamide formyltransferase / IMP cyclohydrolase: purH (CPCIP5297_03390).
11) 1-(5'-Phosphoribosyl)-5-formamido-4-imidazolecarboxamide <=> IMP. IMP + H2O <=> 1-(5'-Phosphoribosyl)-5-formamido-4-imidazolecarboxamide (R01127, EC 3.5.4.10). Catalysed by phosphoribosylaminoimidazolecarboxamide formyltransferase / IMP cyclohydrolase: purH.

Adenine ribonucleotide degradation, AMP => Urate (module M00958, partly present):
1) AMP => IMP. Reaction R00181. No gene is listed for this step.
2) IMP => Inosine. IMP + H2O <=> Inosine + Orthophosphate (R01126, EC 3.1.3.5). Catalysed by 5'-nucleotidase: CPCIP5297_07680.
3) From the substrate of step 1: AMP => Adenosine. AMP + H2O <=> Adenosine + Orthophosphate (R00183, EC 3.1.3.5). Catalysed by 5'-nucleotidase: CPCIP5297_07680.
4) Adenosine => Inosine. Adenosine + H2O <=> Inosine + Ammonia (R01560, EC 3.5.4.4). Catalysed by adenosine deaminase: CPCIP5297_02505; purine-nucleoside/S-methyl-5'-thioadenosine phosphorylase / adenosine deaminase: pgeF (CPCIP5297_07185).
5) Inosine <=> Hypoxanthine. Inosine + Orthophosphate <=> Hypoxanthine + alpha-D-Ribose 1-phosphate (R01863, EC 2.4.2.1). Catalysed by purine-nucleoside phosphorylase: deoD (CPCIP5297_00925); purine-nucleoside/S-methyl-5'-thioadenosine phosphorylase / adenosine deaminase: pgeF.
6) Hypoxanthine => Xanthine. Reaction R01768 or R01769. No gene is listed for this step.
7) Xanthine => Urate. Reaction R02103 or R02107. No gene is listed for this step.

Guanine ribonucleotide degradation, GMP => Urate (module M00959, partly present):
1) GMP => Guanosine. GMP + H2O <=> Guanosine + Orthophosphate (R01227, EC 3.1.3.5). Catalysed by 5'-nucleotidase: CPCIP5297_07680.
2) Guanosine <=> Guanine. Guanosine + Orthophosphate <=> Guanine + alpha-D-Ribose 1-phosphate (R02147, EC 2.4.2.1). Catalysed by purine-nucleoside phosphorylase: deoD; purine-nucleoside/S-methyl-5'-thioadenosine phosphorylase / adenosine deaminase: pgeF.
3) Guanine => Xanthine. Reaction R01676. No gene is listed for this step.
4) Xanthine => Urate. Reaction R02103 or R02107. No gene is listed for this step.

Further reactions:
* D-Ribose 5-phosphate => 5-Phospho-alpha-D-ribose 1-diphosphate. ATP + D-Ribose 5-phosphate <=> AMP + 5-Phospho-alpha-D-ribose 1-diphosphate (R01049, EC 2.7.6.1). Catalysed by ribose-phosphate pyrophosphokinase: CPCIP5297_03690.
* 1-(5'-Phosphoribosyl)-5-amino-4-imidazolecarboxamide <=> 5-Amino-4-imidazolecarboxyamide. 1-(5'-Phosphoribosyl)-5-amino-4-imidazolecarboxamide + Diphosphate <=> 5-Amino-4-imidazolecarboxyamide + 5-Phospho-alpha-D-ribose 1-diphosphate (R04378, EC 2.4.2.7). Catalysed by adenine phosphoribosyltransferase: CPCIP5297_06055.
* AMP => Adenine. AMP + H2O <=> Adenine + D-Ribose 5-phosphate (R00182, EC 3.2.2.4). Catalysed by AMP nucleosidase: amn (CPCIP5297_00380).
* Hypoxanthine => IMP. IMP + Diphosphate <=> Hypoxanthine + 5-Phospho-alpha-D-ribose 1-diphosphate (R01132, EC 2.4.2.8). Catalysed by hypoxanthine phosphoribosyltransferase: hpt (CPCIP5297_09300).
* Adenine <=> Deoxyadenosine. Deoxyadenosine + Orthophosphate <=> Adenine + 2-Deoxy-D-ribose 1-phosphate (R02557, EC 2.4.2.1). Catalysed by purine-nucleoside phosphorylase: deoD.
* dAMP <=> dADP. ATP + dAMP <=> ADP + dADP (R01547, EC 2.7.4.3). Catalysed by adenylate kinase: CPCIP5297_02095.
* dAMP <=> Deoxyadenosine. dAMP + H2O <=> Deoxyadenosine + Orthophosphate (R02088, EC 3.1.3.5). Catalysed by 5'-nucleotidase: CPCIP5297_07680.
* Deoxyadenosine => Deoxyinosine. Deoxyadenosine + H2O <=> Deoxyinosine + Ammonia (R02556, EC 3.5.4.4). Catalysed by adenosine deaminase: CPCIP5297_02505.
* Deoxyinosine <=> Hypoxanthine. Deoxyinosine + Orthophosphate <=> Hypoxanthine + 2-Deoxy-D-ribose 1-phosphate (R02748, EC 2.4.2.1). Catalysed by purine-nucleoside phosphorylase: deoD.
* AMP <=> Adenine. AMP + Diphosphate <=> Adenine + 5-Phospho-alpha-D-ribose 1-diphosphate (R00190, EC 2.4.2.7). Catalysed by adenine phosphoribosyltransferase: CPCIP5297_06055.
* Inosine => Hypoxanthine. Inosine + H2O <=> Hypoxanthine + D-Ribose (R01770, EC 3.2.2.2). Catalysed by inosine/uridine nucleosidase: CPCIP5297_09205.
* Adenosine <=> Adenine. Adenosine + Orthophosphate <=> Adenine + alpha-D-Ribose 1-phosphate (R01561, EC 2.4.2.1). Catalysed by purine-nucleoside phosphorylase: deoD; purine-nucleoside/S-methyl-5'-thioadenosine phosphorylase / adenosine deaminase: pgeF.
* Xanthine => Xanthosine 5'-phosphate. Xanthosine 5'-phosphate + Diphosphate <=> Xanthine + 5-Phospho-alpha-D-ribose 1-diphosphate (R02142, EC 2.4.2.8). Catalysed by hypoxanthine phosphoribosyltransferase: hpt.
* Xanthosine 5'-phosphate => Xanthosine. Xanthosine 5'-phosphate + H2O <=> Xanthosine + Orthophosphate (R02719, EC 3.1.3.5). Catalysed by 5'-nucleotidase: CPCIP5297_07680.
* Xanthosine <=> Xanthine. Xanthosine + Orthophosphate <=> Xanthine + alpha-D-Ribose 1-phosphate (R02297, EC 2.4.2.1). Catalysed by purine-nucleoside phosphorylase: deoD.
* Urea => HCO3- + Ammonia. Urea + 2 H2O <=> HCO3- + 2 Ammonia (R13420, EC 3.5.1.5). Catalysed by urease subunit alpha: ureC (CPCIP5297_09925); urease subunit beta: CPCIP5297_09930; urease subunit gamma: CPCIP5297_09935.
* ADP => P1,P4-Bis(5'-adenosyl)tetraphosphate. ADP + ATP <=> Orthophosphate + P1,P4-Bis(5'-adenosyl)tetraphosphate (R00126, EC 2.7.7.53). Catalysed by ATP adenylyltransferase: CPCIP5297_06140.
* ATP => 3',5'-Cyclic AMP. ATP <=> 3',5'-Cyclic AMP + Diphosphate (R00089, EC 4.6.1.1). Catalysed by adenylate cyclase: CPCIP5297_01230.
* ATP => dATP. ATP + Formate <=> dATP + CO2 + H2O (R11634, EC 1.1.98.6). Catalysed by ribonucleoside-triphosphate reductase (formate): CPCIP5297_01765.
* GMP => IMP. IMP + Ammonia + NADP+ <=> GMP + NADPH + H+ (R01134, EC 1.7.1.7). Catalysed by GMP reductase: CPCIP5297_07535.
* Guanine => GMP. GMP + Diphosphate <=> Guanine + 5-Phospho-alpha-D-ribose 1-diphosphate (R01229, EC 2.4.2.8). Catalysed by hypoxanthine phosphoribosyltransferase: hpt.
* dGTP => dGMP. dGTP + H2O <=> dGMP + Diphosphate (R01855, EC 3.6.1.-). Catalysed by XTP/dITP diphosphohydrolase: rdgB (CPCIP5297_08470).
* dGMP <=> Deoxyguanosine. dGMP + H2O <=> Deoxyguanosine + Orthophosphate (R01968, EC 3.1.3.5). Catalysed by 5'-nucleotidase: CPCIP5297_07680.
* dGMP <=> dGDP. ATP + dGMP <=> ADP + dGDP (R02090, EC 2.7.4.8). Catalysed by guanylate kinase: CPCIP5297_05840.
* N6-Succino-2-amino-2'-deoxyadenylate => dZMP. N6-Succino-2-amino-2'-deoxyadenylate <=> dZMP + Fumarate (R12851, EC 4.3.2.2). Catalysed by adenylosuccinate lyase: CPCIP5297_09000.
* dZMP => dZDP. dZMP + ATP <=> dZDP + ADP (R12852, EC 2.7.4.8). Catalysed by guanylate kinase: CPCIP5297_05840.
* dZDP => dZTP. dZDP + ATP <=> dZTP + ADP (R12853, EC 2.7.4.6). Catalysed by nucleoside-diphosphate kinase: CPCIP5297_08110.
* Deoxyguanosine <=> Guanine. Deoxyguanosine + Orthophosphate <=> Guanine + 2-Deoxy-D-ribose 1-phosphate (R01969, EC 2.4.2.1). Catalysed by purine-nucleoside phosphorylase: deoD.
* dGTP => Deoxyguanosine. dGTP + H2O <=> Deoxyguanosine + Triphosphate (R01856, EC 3.1.5.1). Catalysed by dGTPase: CPCIP5297_07740.
* GTP => Guanosine 3'-diphosphate 5'-triphosphate. ATP + GTP <=> AMP + Guanosine 3'-diphosphate 5'-triphosphate (R00429, EC 2.7.6.5). Catalysed by GTP diphosphokinase / guanosine-3',5'-bis(diphosphate) 3'-diphosphatase: CPCIP5297_06050.
* Guanosine 3'-diphosphate 5'-triphosphate <=> Guanosine 3',5'-bis(diphosphate). Guanosine 3'-diphosphate 5'-triphosphate + H2O <=> Guanosine 3',5'-bis(diphosphate) + Orthophosphate (R03409, EC 3.6.1.11, 3.6.1.40). Catalysed by exopolyphosphatase / guanosine-5'-triphosphate,3'-diphosphate pyrophosphatase: CPCIP5297_03755.
* Guanosine 3',5'-bis(diphosphate) <=> GDP. Guanosine 3',5'-bis(diphosphate) + H2O <=> GDP + Diphosphate (R00336, EC 3.1.7.2). Catalysed by GTP diphosphokinase / guanosine-3',5'-bis(diphosphate) 3'-diphosphatase: CPCIP5297_06050.
* GTP => 3',5'-Cyclic GMP. GTP <=> 3',5'-Cyclic GMP + Diphosphate (R00434, EC 4.6.1.1). Catalysed by adenylate cyclase: CPCIP5297_01230.
* GTP => dGTP. GTP + Formate <=> dGTP + CO2 + H2O (R11633, EC 1.1.98.6). Catalysed by ribonucleoside-triphosphate reductase (formate): CPCIP5297_01765.
* IDP <=> ITP. ATP + IDP <=> ADP + ITP (R00722, EC 2.7.4.6). Catalysed by nucleoside-diphosphate kinase: CPCIP5297_08110.
* ITP => IMP. ITP + H2O <=> IMP + Diphosphate (R00720, EC 3.6.1.66). Catalysed by XTP/dITP diphosphohydrolase: rdgB.
* alpha-D-Ribose 1-phosphate <=> D-Ribose 5-phosphate (R01057, EC 5.4.2.2). Catalysed by phosphoglucomutase: CPCIP5297_08730.
* XTP => Xanthosine 5'-phosphate. XTP + H2O <=> Xanthosine 5'-phosphate + Diphosphate (R02720, EC 3.6.1.66). Catalysed by XTP/dITP diphosphohydrolase: rdgB.
* dIDP <=> dITP. ATP + dIDP <=> ADP + dITP (R03530, EC 2.7.4.6). Catalysed by nucleoside-diphosphate kinase: CPCIP5297_08110.
* dITP => 2'-Deoxyinosine 5'-phosphate. dITP + H2O <=> 2'-Deoxyinosine 5'-phosphate + Diphosphate (R03531, EC 3.6.1.66). Catalysed by XTP/dITP diphosphohydrolase: rdgB.
* Adenylyl sulfate => P1,P4-Bis(5'-adenosyl)tetraphosphate. Adenylyl sulfate + ATP <=> Sulfate + P1,P4-Bis(5'-adenosyl)tetraphosphate (R01618, EC 2.7.7.53). Catalysed by ATP adenylyltransferase: CPCIP5297_06140.

Modules complete in this genome:
* Adenine ribonucleotide biosynthesis, IMP => ADP,ATP (M00049)
* Guanine ribonucleotide biosynthesis, IMP => GDP,GTP (M00050)
* Deoxyribonucleotide biosynthesis, ADP/GDP/CDP/UDP => dATP/dGTP/dCTP/dUTP (M00053)
* PRPP biosynthesis, ribose-5P => PRPP (M00005)
